Pathway: Metabolic pathways - Campylobacter jejuni subsp. jejuni S3 (part 5 of 5)
KEGG pathway cjs01100
Organism: Campylobacter jejuni subsp. jejuni S3 (Prokaryotes > Bacteria > Campylobacterota > Campylobacter)
Genes are placed on KEGG's reference pathway by orthology. The organism may not use every step.

Further reactions:
- dUDP <=> dUMP. ATP + dUMP <=> ADP + dUDP (R02098, EC 2.7.4.9). Catalysed by dTMP kinase: tmk.
- L-Serine <=> D-Serine (R00589, EC 5.1.1.10). Catalysed by amino-acid racemase: CJS3_0084.
- L-Serine <=> Dehydroalanine. L-Serine <=> Dehydroalanine + H2O (R00590, EC 4.3.1.17). Catalysed by L-serine dehydratase: sdaA.
- L-Serine <=> 5,10-Methylenetetrahydromethanopterin. L-Serine + 5,6,7,8-Tetrahydromethanopterin <=> 5,10-Methylenetetrahydromethanopterin + Glycine + H2O (R09099, EC 2.1.2.1). Catalysed by glycine hydroxymethyltransferase: glyA.
- Uroporphyrinogen I <=> Coproporphyrinogen I. Uroporphyrinogen I <=> Coproporphyrinogen I + 4 CO2 (R04972, EC 4.1.1.37). Catalysed by uroporphyrinogen decarboxylase: hemE.
- Hydroxyproline <=> L-1-Pyrroline-3-hydroxy-5-carboxylate. Hydroxyproline + NAD+ <=> L-1-Pyrroline-3-hydroxy-5-carboxylate + NADH + H+ (R03291, EC 1.5.1.2). Catalysed by pyrroline-5-carboxylate reductase: proC.
- Hydroxyproline <=> L-1-Pyrroline-3-hydroxy-5-carboxylate. Hydroxyproline + NADP+ <=> L-1-Pyrroline-3-hydroxy-5-carboxylate + NADPH + H+ (R03293, EC 1.5.1.2). Catalysed by pyrroline-5-carboxylate reductase: proC.
- alpha-D-Ribose 1-phosphate <=> D-Ribose 5-phosphate (R01057, EC 5.4.2.2). Catalysed by phosphomannomutase / phosphoglucomutase: algC.
- UMP <=> UTP. UTP + H2O <=> UMP + Diphosphate (R00662, EC 3.6.1.-). Catalysed by nucleoside triphosphate pyrophosphatase: CJS3_0500.
- UMP <=> Uridine. UMP + H2O <=> Uridine + Orthophosphate (R00963, EC 3.1.3.5). Catalysed by 5'/3'-nucleotidase: surE.
- UMP <=> Uracil. UMP + Diphosphate <=> Uracil + 5-Phospho-alpha-D-ribose 1-diphosphate (R00966, EC 2.4.2.9). Catalysed by uracil phosphoribosyltransferase: upp (CJS3_1383).
- Thiamin diphosphate <=> Thiamin triphosphate. Thiamin diphosphate + ADP <=> Thiamin triphosphate + AMP (R11319, EC 2.7.4.3). Catalysed by adenylate kinase: adk.
- Inositol 1-phosphate <=> myo-Inositol. Inositol 1-phosphate + H2O <=> myo-Inositol + Orthophosphate (R01185, EC 3.1.3.25). Catalysed by myo-inositol-1(or 4)-monophosphatase: CJS3_0127.
- 2-Polyprenyl-6-methoxy-1,4-benzoquinone <=> 2-Polyprenyl-3-methyl-6-methoxy-1,4-benzoquinone. 2-Polyprenyl-6-methoxy-1,4-benzoquinone + S-Adenosyl-L-methionine <=> 2-Polyprenyl-3-methyl-6-methoxy-1,4-benzoquinone + S-Adenosyl-L-homocysteine (R08774). Catalysed by demethylmenaquinone methyltransferase / 2-methoxy-6-polyprenyl-1,4-benzoquinol methylase: CJS3_0310.
- Links Ubiquinol and Ubiquinone. 2 Ubiquinol + Oxygen + 4 H+ <=> 2 Ubiquinone + 2 H2O + 4 H+ (R11325, EC 7.1.1.7). Catalysed by cytochrome bd ubiquinol oxidase subunit I: cydA (CJS3_0081); cytochrome bd ubiquinol oxidase subunit II: cydB (CJS3_0082).
- meso-2,6-Diaminoheptanedioate <=> UDP-N-acetylmuramoyl-L-alanyl-gamma-D-glutamyl-meso-2,6-diaminopimelate. ATP + UDP-N-acetylmuramoyl-L-alanyl-D-glutamate + meso-2,6-Diaminoheptanedioate <=> ADP + Orthophosphate + UDP-N-acetylmuramoyl-L-alanyl-gamma-D-glutamyl-meso-2,6-diaminopimelate (R02788, EC 6.3.2.13). Catalysed by UDP-N-acetylmuramoyl-L-alanyl-D-glutamate--2,6-diaminopimelate ligase: murE (CJS3_1723).
- UDP-N-acetylmuramoyl-L-alanyl-gamma-D-glutamyl-meso-2,6-diaminopimelate <=> UDP-N-acetylmuramoyl-L-alanyl-D-glutamyl-6-carboxy-L-lysyl-D-alanyl-D-alanine. ATP + UDP-N-acetylmuramoyl-L-alanyl-gamma-D-glutamyl-meso-2,6-diaminopimelate + D-Alanyl-D-alanine <=> ADP + Orthophosphate + UDP-N-acetylmuramoyl-L-alanyl-D-glutamyl-6-carboxy-L-lysyl-D-alanyl-D-alanine (R04617, EC 6.3.2.10). Catalysed by UDP-N-acetylmuramoyl-tripeptide--D-alanyl-D-alanine ligase: CJS3_0843.
- UDP-N-acetylmuramoyl-L-alanyl-D-glutamyl-6-carboxy-L-lysyl-D-alanyl-D-alanine <=> Undecaprenyl-diphospho-N-acetylmuramoyl-L-alanyl-D-glutamyl-meso-2,6-diaminopimeloyl-D-alanyl-D-alanine. UDP-N-acetylmuramoyl-L-alanyl-D-glutamyl-6-carboxy-L-lysyl-D-alanyl-D-alanine + di-trans,poly-cis-Undecaprenyl phosphate <=> UMP + Undecaprenyl-diphospho-N-acetylmuramoyl-L-alanyl-D-glutamyl-meso-2,6-diaminopimeloyl-D-alanyl-D-alanine (R05630, EC 2.7.8.13). Catalysed by phospho-N-acetylmuramoyl-pentapeptide-transferase: mraY (CJS3_0422).
- Undecaprenyl-diphospho-N-acetylmuramoyl-L-alanyl-D-glutamyl-meso-2,6-diaminopimeloyl-D-alanyl-D-alanine <=> Undecaprenyl-diphospho-N-acetylmuramoyl-(N-acetylglucosamine)-L-alanyl-D-glutamyl-meso-2,6-diaminopimeloyl-D-alanyl-D-alanine. Undecaprenyl-diphospho-N-acetylmuramoyl-L-alanyl-D-glutamyl-meso-2,6-diaminopimeloyl-D-alanyl-D-alanine + UDP-N-acetyl-alpha-D-glucosamine <=> Undecaprenyl-diphospho-N-acetylmuramoyl-(N-acetylglucosamine)-L-alanyl-D-glutamyl-meso-2,6-diaminopimeloyl-D-alanyl-D-alanine + UDP (R05032, EC 2.4.1.227). Catalysed by UDP-N-acetylglucosamine--N-acetylmuramyl-(pentapeptide) pyrophosphoryl-undecaprenol N-acetylglucosamine transferase: murG (CJS3_1088).
- 3-Indoleacetonitrile <=> Indole-3-acetate. 3-Indoleacetonitrile + 2 H2O <=> Indole-3-acetate + Ammonia (R03093, EC 3.5.5.1). Catalysed by nitrilase: CJS3_1104.
- 3-Hydroxyanthranilate <=> Cinnavalininate. 2 3-Hydroxyanthranilate + 4 Oxygen <=> Cinnavalininate + 2 Superoxide + 2 Hydrogen peroxide + 2 H+ (R02670, EC 1.11.1.6). Catalysed by catalase: katA (CJS3_1482).
- Nicotinate D-ribonucleotide <=> Nicotinate. Nicotinate D-ribonucleotide + Diphosphate + ADP + Orthophosphate <=> Nicotinate + 5-Phospho-alpha-D-ribose 1-diphosphate + ATP + H2O + H+ (R01724, EC 6.3.4.21). Catalysed by nicotinate phosphoribosyltransferase: CJS3_0219.
- Nicotinate D-ribonucleotide <=> Nicotinate D-ribonucleoside. Nicotinate D-ribonucleotide + H2O <=> Nicotinate D-ribonucleoside + Orthophosphate (R03346, EC 3.1.3.5). Catalysed by 5'/3'-nucleotidase: surE.
- NAD+ <=> NADP+. ATP + NAD+ <=> ADP + NADP+ (R00104, EC 2.7.1.23). Catalysed by NAD+ kinase: CJS3_0631.
- NAD+ <=> Nicotinamide. NAD+ + Histone N6-acetyl-L-lysine + H2O <=> Nicotinamide + Histone-L-lysine + O-Acetyl-ADP-ribose + H+ (R10633, EC 2.3.1.286). Catalysed by NAD-dependent protein deacetylase/lipoamidase: CJS3_1099.
- NAD+ <=> Nicotinamide. NAD+ + Protein N6-acetyl-L-lysine + H2O <=> Nicotinamide + Protein lysine + O-Acetyl-ADP-ribose + H+ (R10634, EC 2.3.1.286). Catalysed by NAD-dependent protein deacetylase/lipoamidase: CJS3_1099.
- dGDP <=> dGTP. dGTP + Pyruvate <=> dGDP + Phosphoenolpyruvate (R01858, EC 2.7.1.40). Catalysed by pyruvate kinase: pyk.
- dGDP <=> dGMP. ATP + dGMP <=> ADP + dGDP (R02090, EC 2.7.4.8). Catalysed by guanylate kinase: CJS3_1219.
- L-Alanine <=> D-Alanine (R00401, EC 5.1.1.1). Catalysed by alanine racemase: alr (CJS3_0946).
- Formate <=> CO2. Formate + NAD+ <=> H+ + CO2 + NADH (R00519, EC 1.17.1.9). Catalysed by formate dehydrogenase major subunit: fdhA (CJS3_1590), CJS3_1591; formate dehydrogenase iron-sulfur subunit: fdhB (CJS3_1589); formate dehydrogenase subunit gamma: fdhC (CJS3_1588).
- L-Arginine <=> D-Arginine (R00567, EC 5.1.1.10). Catalysed by amino-acid racemase: CJS3_0084.
- Indole <=> L-Tryptophan. L-Serine + Indole <=> L-Tryptophan + H2O (R00674, EC 4.2.1.20). Catalysed by tryptophan synthase alpha chain: CJS3_0340; tryptophan synthase beta chain: CJS3_0339.
- O-Phospho-L-serine <=> L-Cysteine. O-Phospho-L-serine + Hydrogen sulfide <=> L-Cysteine + Orthophosphate (R07274, EC 2.5.1.47). Catalysed by cysteine synthase: CJS3_0953.
- Thiamine <=> 5-(2-Hydroxyethyl)-4-methylthiazole + 4-Amino-5-hydroxymethyl-2-methylpyrimidine. Thiamine + H2O <=> 4-Amino-5-hydroxymethyl-2-methylpyrimidine + 5-(2-Hydroxyethyl)-4-methylthiazole + H+ (R02133, EC 3.5.99.2). Catalysed by thiaminase (transcriptional activator TenA): CJS3_0429.
- 4-Amino-5-aminomethyl-2-methylpyrimidine <=> 4-Amino-5-hydroxymethyl-2-methylpyrimidine. 4-Amino-5-aminomethyl-2-methylpyrimidine + H2O <=> 4-Amino-5-hydroxymethyl-2-methylpyrimidine + Ammonia (R09993, EC 3.5.99.2). Catalysed by thiaminase (transcriptional activator TenA): CJS3_0429.
- dTTP <=> dTMP. dTTP + H2O <=> dTMP + Diphosphate (R11323, EC 3.6.1.-). Catalysed by nucleoside triphosphate pyrophosphatase: CJS3_0500.
- Thymidine <=> dTMP. dTMP + H2O <=> Thymidine + Orthophosphate (R01569, EC 3.1.3.5). Catalysed by 5'/3'-nucleotidase: surE.
- 7,8-Diaminononanoate <=> 8-Amino-7-(carboxyamino)nonanoate. 7,8-Diaminononanoate + CO2 <=> 8-Amino-7-(carboxyamino)nonanoate (R12933, EC 6.3.3.3). Catalysed by dethiobiotin synthetase: bioD.
- Biotin <=> Biotinyl-5'-AMP. ATP + Biotin <=> Diphosphate + Biotinyl-5'-AMP (R01074, EC 6.3.4.15). Catalysed by BirA family transcriptional regulator, biotin operon repressor / biotin---[acetyl-CoA-carboxylase] ligase: CJS3_0098.
- Biotinyl-5'-AMP <=> Holo-[carboxylase]. Biotinyl-5'-AMP + Apo-[carboxylase] <=> AMP + Holo-[carboxylase] (R05145, EC 6.3.4.15). Catalysed by BirA family transcriptional regulator, biotin operon repressor / biotin---[acetyl-CoA-carboxylase] ligase: CJS3_0098.
- HCO3- <=> CO2. HCO3- + H+ <=> CO2 + H2O (R10092, EC 4.2.1.1). Catalysed by carbonic anhydrase: cynT (CJS3_0226); carbonic anhydrase: CJS3_0218.
- Reduced FMN <=> Prenylated FMNH2. Dimethylallyl phosphate + Reduced FMN <=> Prenylated FMNH2 + Orthophosphate (R11225, EC 2.5.1.129). Catalysed by flavin prenyltransferase: CJS3_0816.
- Molybdoenzyme molybdenum cofactor <=> Guanylyl molybdenum cofactor. Molybdoenzyme molybdenum cofactor + GTP <=> Guanylyl molybdenum cofactor + Diphosphate (R11581, EC 2.7.7.77). Catalysed by molybdenum cofactor guanylyltransferase: CJS3_1445.
- 5-Oxoproline <=> L-Glutamate. ATP + 5-Oxoproline + 2 H2O <=> ADP + Orthophosphate + L-Glutamate (R00251, EC 3.5.2.9). Catalysed by 5-oxoprolinase (ATP-hydrolysing) subunit A: CJS3_1619.
- Propanoate <=> Propanoyl-CoA. ATP + Propanoate + CoA <=> AMP + Diphosphate + Propanoyl-CoA (R00925, EC 6.2.1.1). Catalysed by acetyl-CoA synthetase: acs.
- Propanoate <=> Propanoyl phosphate. ATP + Propanoate <=> ADP + Propanoyl phosphate (R01353, EC 2.7.2.1). Catalysed by acetate kinase: ackA.
- myo-Inositol 4-phosphate <=> myo-Inositol. myo-Inositol 4-phosphate + H2O <=> myo-Inositol + Orthophosphate (R01186, EC 3.1.3.25). Catalysed by myo-inositol-1(or 4)-monophosphatase: CJS3_0127.
- Agmatine <=> N-Carbamoylputrescine. Agmatine + H2O <=> N-Carbamoylputrescine + Ammonia (R01416, EC 3.5.3.12). Catalysed by agmatine deiminase: CJS3_0991.
- N-Carbamoylputrescine <=> Putrescine. N-Carbamoylputrescine + H2O <=> Putrescine + CO2 + Ammonia (R01152, EC 3.5.1.53). Catalysed by N-carbamoylputrescine amidase: CJS3_0989.
- Agmatine <=> N1-[(S)-3-amino-3-carboxypropyl]agmatine. N1-[(S)-3-amino-3-carboxypropyl]agmatine + NADP+ + H2O <=> Agmatine + L-Aspartate 4-semialdehyde + NADPH + H+ (R13291, EC 1.5.1.55). Catalysed by carboxyaminopropylagmatine dehydrogenase: CJS3_0168.
- N1-[(S)-3-amino-3-carboxypropyl]agmatine <=> N1-(3-Aminopropyl)agmatine. N1-[(S)-3-amino-3-carboxypropyl]agmatine <=> N1-(3-Aminopropyl)agmatine + CO2 (R13284, EC 4.1.1.127). Catalysed by carboxyaminopropylagmatine decarboxylase: CJS3_1595.
- L-Glutamate 5-semialdehyde <=> L-Glutamate. L-Glutamate 5-semialdehyde + NAD+ + H2O <=> L-Glutamate + NADH + H+ (R00245, EC 1.2.1.88). Catalysed by RHH-type transcriptional regulator, proline utilization regulon repressor / proline dehydrogenase / delta 1-pyrroline-5-carboxylate dehydrogenase: CJS3_1582.
- 3'-Phosphoadenylyl sulfate <=> Adenylyl sulfate. 3'-Phosphoadenylyl sulfate + H2O <=> Adenylyl sulfate + Orthophosphate (R00508, EC 3.1.3.7). Catalysed by 3'(2'), 5'-bisphosphate nucleotidase: CJS3_1760.
- sn-Glycerol 3-phosphate <=> Glycerone phosphate. sn-Glycerol 3-phosphate + NAD+ <=> Glycerone phosphate + NADH + H+ (R00842, EC 1.1.1.94). Catalysed by glycerol-3-phosphate dehydrogenase (NAD(P)+): gpsA (CJS3_1238).
- sn-Glycerol 3-phosphate <=> Glycerone phosphate. sn-Glycerol 3-phosphate + NADP+ <=> Glycerone phosphate + NADPH + H+ (R00844, EC 1.1.1.94). Catalysed by glycerol-3-phosphate dehydrogenase (NAD(P)+): gpsA.
- sn-Glycerol 3-phosphate <=> 1-Acyl-sn-glycerol 3-phosphate. Acyl phosphate + sn-Glycerol 3-phosphate <=> 1-Acyl-sn-glycerol 3-phosphate + Orthophosphate (R12241, EC 2.3.1.275). Catalysed by acyl phosphate:glycerol-3-phosphate acyltransferase: CJS3_0348.
- 1-Organyl-2-lyso-sn-glycero-3-phosphocholine <=> 1-Radyl-2-acyl-sn-glycero-3-phosphocholine. 1-Radyl-2-acyl-sn-glycero-3-phosphocholine + H2O <=> 1-Organyl-2-lyso-sn-glycero-3-phosphocholine + Carboxylate (R07387, EC 3.1.1.4). Catalysed by phospholipase A1/A2: pldA.
- 1,2-Diacyl-sn-glycerol <=> Phosphatidate. ATP + 1,2-Diacyl-sn-glycerol <=> ADP + Phosphatidate (R02240, EC 2.7.1.107). Catalysed by diacylglycerol kinase (ATP): dgkA (CJS3_0247).
- CDP-diacylglycerol <=> Phosphatidylglycerophosphate. CDP-diacylglycerol + sn-Glycerol 3-phosphate <=> CMP + Phosphatidylglycerophosphate (R01801, EC 2.7.8.5). Catalysed by CDP-diacylglycerol---glycerol-3-phosphate 3-phosphatidyltransferase: pgsA (CJS3_1114).
- Phosphatidylglycerophosphate <=> Phosphatidylglycerol. Phosphatidylglycerophosphate + H2O <=> Phosphatidylglycerol + Orthophosphate (R02029, EC 3.1.3.27). Catalysed by phosphatidylglycerophosphatase A: pgpA (CJS3_1691).
- D-Glucose 6-phosphate <=> D-Fructose 6-phosphate (R00771, EC 5.3.1.9). Catalysed by glucose-6-phosphate isomerase: pgi.
- Cys-Gly <=> Glycine + L-Cysteine. Cys-Gly + H2O <=> L-Cysteine + Glycine (R00899, EC 3.4.11.1, 3.4.13.-). Catalysed by leucyl aminopeptidase: pepA (CJS3_0971); dipeptidase D: pepD (CJS3_1030).
- R-S-Cysteinylglycine <=> S-Substituted L-cysteine. R-S-Cysteinylglycine + H2O <=> S-Substituted L-cysteine + Glycine (R04951, EC 3.4.11.1, 3.4.13.-). Catalysed by leucyl aminopeptidase: pepA; dipeptidase D: pepD.
- Nitroalkane <=> Nitrite. Ethylnitronate + Oxygen + Reduced FMN <=> Acetaldehyde + Nitrite + FMN + H2O (R00025, EC 1.13.12.16). Catalysed by nitronate monooxygenase: CJS3_1315.
- L-Asparagine <=> L-Aspartate. L-Asparagine + H2O <=> L-Aspartate + Ammonia (R00485, EC 3.5.1.1). Catalysed by L-asparaginase: ansA (CJS3_0029).
- Nitrile <=> Ammonia. Nitrile + 2 H2O <=> Carboxylate + Ammonia (R00540, EC 3.5.5.1). Catalysed by nitrilase: CJS3_1104.
- ITP <=> IMP. ITP + H2O <=> IMP + Diphosphate (R00720, EC 3.6.1.66). Catalysed by XTP/dITP diphosphohydrolase: CJS3_1472.
- ITP <=> IDP. ATP + IDP <=> ADP + ITP (R00722, EC 2.7.4.6). Catalysed by nucleoside-diphosphate kinase: ndk.
- Ethanol <=> Acetaldehyde. Ethanol + NADP+ <=> Acetaldehyde + NADPH + H+ (R00746, EC 1.1.1.2). Catalysed by alcohol dehydrogenase (NADP+): CJS3_1627.
- O-Acetyl-L-homoserine <=> L-Homocysteine. O-Acetyl-L-homoserine + Hydrogen sulfide <=> L-Homocysteine + Acetate (R01287, EC 2.5.1.49). Catalysed by O-acetylhomoserine (thiol)-lyase: CJS3_1804.
- Acyl-[acyl-carrier protein] <=> trans-2,3-Dehydroacyl-[acyl-carrier protein]. Acyl-[acyl-carrier protein] + NADP+ <=> trans-2,3-Dehydroacyl-[acyl-carrier protein] + NADPH + H+ (R01404, EC 1.3.1.10). Catalysed by enoyl-[acyl-carrier protein] reductase I: fabI.
- Deoxycytidine <=> dCMP. dCMP + H2O <=> Deoxycytidine + Orthophosphate (R01664, EC 3.1.3.5). Catalysed by 5'/3'-nucleotidase: surE.
- (R)-S-Lactoylglutathione <=> (R)-Lactate. (R)-S-Lactoylglutathione + H2O <=> Glutathione + (R)-Lactate (R01736, EC 3.1.2.6). Catalysed by hydroxyacylglutathione hydrolase: CJS3_0857.
- 2-Keto-D-gluconic acid <=> D-Gluconic acid. D-Gluconic acid + FAD <=> 2-Keto-D-gluconic acid + FADH2 (R01741, EC 1.1.99.3). Catalysed by gluconate 2-dehydrogenase alpha chain: CJS3_0405; gluconate 2-dehydrogenase gamma chain: CJS3_0404.
- O-Acetyl-L-homoserine <=> L-Homoserine. Acetyl-CoA + L-Homoserine <=> CoA + O-Acetyl-L-homoserine (R01776, EC 2.3.1.31). Catalysed by homoserine O-succinyltransferase/O-acetyltransferase: metA.
- O-Acetyl-L-homoserine <=> L-Homocysteine. O-Acetyl-L-homoserine + Thiosulfate + Thioredoxin + H+ <=> L-Homocysteine + Sulfite + Thioredoxin disulfide + Acetate (R02026). Catalysed by O-acetylhomoserine (thiol)-lyase: CJS3_1804.
- (S)-Lactaldehyde <=> (S)-Lactate. (S)-Lactaldehyde + NAD+ + H2O <=> (S)-Lactate + NADH + H+ (R01446, EC 1.2.1.22). Catalysed by lactaldehyde dehydrogenase / glycolaldehyde dehydrogenase: aldA.
- Arachidonate <=> Phosphatidylcholine. Phosphatidylcholine + H2O <=> 1-Acyl-sn-glycero-3-phosphocholine + Arachidonate (R01317, EC 3.1.1.4). Catalysed by phospholipase A1/A2: pldA.
- Nicotinamide-beta-riboside <=> Nicotinamide D-ribonucleotide. Nicotinamide D-ribonucleotide + H2O <=> Nicotinamide-beta-riboside + Orthophosphate (R02323, EC 3.1.3.5). Catalysed by 5'/3'-nucleotidase: surE.
- Nicotinamide D-ribonucleotide <=> NAD+. ATP + Nicotinamide D-ribonucleotide <=> Diphosphate + NAD+ (R00137, EC 2.7.7.18). Catalysed by nicotinate-nucleotide adenylyltransferase: nadD.
- Nicotinamide D-ribonucleotide <=> Nicotinate D-ribonucleotide. Nicotinamide D-ribonucleotide + H2O <=> Nicotinate D-ribonucleotide + Ammonia (R02322, EC 3.5.1.42). Catalysed by nicotinamide-nucleotide amidase: CJS3_1110.
- Deoxyuridine <=> dUMP. dUMP + H2O <=> Deoxyuridine + Orthophosphate (R02102, EC 3.1.3.5). Catalysed by 5'/3'-nucleotidase: surE.
- beta-D-Fructose 6-phosphate <=> alpha-D-Glucose 6-phosphate. alpha-D-Glucose 6-phosphate <=> beta-D-Fructose 6-phosphate (R02740, EC 5.3.1.9). Catalysed by glucose-6-phosphate isomerase: pgi.
- 3-Oxoacyl-[acyl-carrier protein] <=> (3R)-3-Hydroxyacyl-[acyl-carrier protein]. (3R)-3-Hydroxyacyl-[acyl-carrier protein] + NADP+ <=> 3-Oxoacyl-[acyl-carrier protein] + NADPH + H+ (R02767, EC 1.1.1.100). Catalysed by 3-oxoacyl-[acyl-carrier protein] reductase: fabG.
- (3R)-3-Hydroxyacyl-[acyl-carrier protein] <=> trans-2,3-Dehydroacyl-[acyl-carrier protein]. (3R)-3-Hydroxyacyl-[acyl-carrier protein] <=> trans-2,3-Dehydroacyl-[acyl-carrier protein] + H2O (R10208, EC 4.2.1.59). Catalysed by 3-hydroxyacyl-[acyl-carrier-protein] dehydratase: fabZ.
- UDP-N-acetylmuramoyl-L-alanine <=> UDP-N-acetylmuramoyl-L-alanyl-D-glutamate. ATP + UDP-N-acetylmuramoyl-L-alanine + D-Glutamate <=> ADP + Orthophosphate + UDP-N-acetylmuramoyl-L-alanyl-D-glutamate (R02783, EC 6.3.2.9). Catalysed by UDP-N-acetylmuramoylalanine--D-glutamate ligase: murD (CJS3_0421).
- UDP-N-acetylmuramoyl-L-alanyl-gamma-D-glutamyl-L-lysine <=> UDPMurNAc(oyl-L-Ala-D-gamma-Glu-L-Lys-D-Ala-D-Ala). ATP + UDP-N-acetylmuramoyl-L-alanyl-gamma-D-glutamyl-L-lysine + D-Alanyl-D-alanine <=> ADP + Orthophosphate + UDPMurNAc(oyl-L-Ala-D-gamma-Glu-L-Lys-D-Ala-D-Ala) (R04573, EC 6.3.2.10). Catalysed by UDP-N-acetylmuramoyl-tripeptide--D-alanyl-D-alanine ligase: CJS3_0843.
- UDPMurNAc(oyl-L-Ala-D-gamma-Glu-L-Lys-D-Ala-D-Ala) <=> MurAc(oyl-L-Ala-D-gamma-Glu-L-Lys-D-Ala-D-Ala)-diphospho-undecaprenol. UDPMurNAc(oyl-L-Ala-D-gamma-Glu-L-Lys-D-Ala-D-Ala) + di-trans,poly-cis-Undecaprenyl phosphate <=> UMP + MurAc(oyl-L-Ala-D-gamma-Glu-L-Lys-D-Ala-D-Ala)-diphospho-undecaprenol (R05629, EC 2.7.8.13). Catalysed by phospho-N-acetylmuramoyl-pentapeptide-transferase: mraY.
- MurAc(oyl-L-Ala-D-gamma-Glu-L-Lys-D-Ala-D-Ala)-diphospho-undecaprenol <=> Undecaprenyl-diphospho-N-acetylmuramoyl-(N-acetylglucosamine)-L-alanyl-gamma-D-glutamyl-L-lysyl-D-alanyl-D-alanine. MurAc(oyl-L-Ala-D-gamma-Glu-L-Lys-D-Ala-D-Ala)-diphospho-undecaprenol + UDP-N-acetyl-alpha-D-glucosamine <=> Undecaprenyl-diphospho-N-acetylmuramoyl-(N-acetylglucosamine)-L-alanyl-gamma-D-glutamyl-L-lysyl-D-alanyl-D-alanine + UDP (R05662, EC 2.4.1.227). Catalysed by UDP-N-acetylglucosamine--N-acetylmuramyl-(pentapeptide) pyrophosphoryl-undecaprenol N-acetylglucosamine transferase: murG.
- XTP <=> Xanthosine 5'-phosphate. XTP + H2O <=> Xanthosine 5'-phosphate + Diphosphate (R02720, EC 3.6.1.66). Catalysed by XTP/dITP diphosphohydrolase: CJS3_1472.
- Pantetheine <=> Pantetheine 4'-phosphate. ATP + Pantetheine <=> ADP + Pantetheine 4'-phosphate (R02971, EC 2.7.1.33). Catalysed by type III pantothenate kinase: CJS3_0384.
- 3-Mercaptolactate <=> Mercaptopyruvate. 3-Mercaptolactate + NAD+ <=> Mercaptopyruvate + NADH + H+ (R03104, EC 1.1.1.27). Catalysed by L-lactate dehydrogenase: ldh.
- UDP-N-acetylmuramoyl-L-alanine <=> UDP-N-acetylmuramate. ATP + UDP-N-acetylmuramate + L-Alanine <=> ADP + Orthophosphate + UDP-N-acetylmuramoyl-L-alanine (R03193, EC 6.3.2.8). Catalysed by UDP-N-acetylmuramate--alanine ligase: murC (CJS3_1103).
- 2-Carboxy-2,5-dihydro-5-oxofuran-2-acetate <=> 2-Oxo-2,3-dihydrofuran-5-acetate. 2-Carboxy-2,5-dihydro-5-oxofuran-2-acetate <=> 2-Oxo-2,3-dihydrofuran-5-acetate + CO2 (R03470, EC 4.1.1.44). Catalysed by 4-carboxymuconolactone decarboxylase: CJS3_1633.
- 3'-AMP <=> Adenosine. 3'-AMP + H2O <=> Adenosine + Orthophosphate (R01562, EC 3.1.3.6). Catalysed by 5'/3'-nucleotidase: surE.
- 3'-UMP <=> Uridine. 3'-UMP + H2O <=> Uridine + Orthophosphate (R01877, EC 3.1.3.6). Catalysed by 5'/3'-nucleotidase: surE.
- Carbamate <=> Carbamoyl phosphate. ATP + Carbamate <=> ADP + Carbamoyl phosphate (R01395, EC 6.3.5.5). Catalysed by carbamoyl-phosphate synthase large subunit: carB; carbamoyl-phosphate synthase small subunit: carA.
- D-Allose 6-phosphate <=> D-Allulose 6-phosphate (R09030, EC 5.3.1.6). Catalysed by ribose 5-phosphate isomerase B: rpiB.
- Hydrogen selenide <=> Selenophosphoric acid. ATP + Hydrogen selenide + H2O <=> AMP + Selenophosphoric acid + Orthophosphate (R03595, EC 2.7.9.3). Catalysed by selenide, water dikinase: CJS3_1583.
- Selenophosphoric acid <=> L-Selenocysteinyl-tRNA(Sec). L-Seryl-tRNA(Sec) + Selenophosphoric acid <=> L-Selenocysteinyl-tRNA(Sec) + Orthophosphate (R08219, EC 2.9.1.1). Catalysed by L-seryl-tRNA(Ser) seleniumtransferase: selA (CJS3_1475).
- Linoleate <=> Phosphatidylcholine. Phosphatidylcholine + H2O <=> 1-Acyl-sn-glycero-3-phosphocholine + Linoleate (R07064, EC 3.1.1.4). Catalysed by phospholipase A1/A2: pldA.
- Glutaminyl-tRNA <=> L-Glutamyl-tRNA(Gln). Glutaminyl-tRNA + L-Glutamate + Orthophosphate + ADP <=> L-Glutamyl-tRNA(Gln) + L-Glutamine + ATP + H2O (R03905, EC 6.3.5.7). Catalysed by aspartyl-tRNA(Asn)/glutamyl-tRNA(Gln) amidotransferase subunit A: gatA (CJS3_1107); aspartyl-tRNA(Asn)/glutamyl-tRNA(Gln) amidotransferase subunit B: gatB (CJS3_1239); aspartyl-tRNA(Asn)/glutamyl-tRNA(Gln) amidotransferase subunit C: gatC (CJS3_0388).
- 3'-CMP <=> Cytidine. 3'-CMP + H2O <=> Cytidine + Orthophosphate (R02370, EC 3.1.3.6). Catalysed by 5'/3'-nucleotidase: surE.
- L-Selenocystathionine <=> Selenohomocysteine. L-Selenocystathionine + H2O <=> Selenohomocysteine + Ammonia + Pyruvate (R04941, EC 4.4.1.13). Catalysed by cysteine-S-conjugate beta-lyase: metC.
- Selenohomocysteine <=> L-Selenomethionine. Selenohomocysteine + 5-Methyltetrahydropteroyltri-L-glutamate <=> L-Selenomethionine + Tetrahydropteroyltri-L-glutamate (R09365, EC 2.1.1.14). Catalysed by 5-methyltetrahydropteroyltriglutamate--homocysteine methyltransferase: metE.
- L-Selenomethionine <=> Selenomethionyl-tRNA(Met). ATP + L-Selenomethionine + tRNA(Met) <=> AMP + Diphosphate + Selenomethionyl-tRNA(Met) (R04773, EC 6.1.1.10). Catalysed by methionyl-tRNA synthetase: metS (CJS3_0882).
- Guanosine 3'-phosphate <=> Guanosine. Guanosine 3'-phosphate + H2O <=> Guanosine + Orthophosphate (R02148, EC 3.1.3.6). Catalysed by 5'/3'-nucleotidase: surE.
- 1-(1-Alkenyl)-sn-glycero-3-phosphoethanolamine <=> O-1-Alk-1-enyl-2-acyl-sn-glycero-3-phosphoethanolamine. O-1-Alk-1-enyl-2-acyl-sn-glycero-3-phosphoethanolamine + H2O <=> 1-(1-Alkenyl)-sn-glycero-3-phosphoethanolamine + Carboxylate (R07379, EC 3.1.1.4). Catalysed by phospholipase A1/A2: pldA.
- L-Allothreonine <=> L-2-Amino-3-oxobutanoic acid. L-Allothreonine + NADP+ <=> L-2-Amino-3-oxobutanoic acid + NADPH + H+ (R10851, EC 1.1.1.381). Catalysed by 3-hydroxy acid dehydrogenase / malonic semialdehyde reductase: CJS3_0877.
- (S)-2-Aminobutanoate <=> 2-Oxobutanoate. (S)-2-Aminobutanoate + 2-Oxoglutarate <=> 2-Oxobutanoate + L-Glutamate (R10991, EC 2.6.1.42). Catalysed by branched-chain amino acid aminotransferase: ilvE.
- H. pylori KDO2-lipid IVA <=> Stearoyl-KDO2-lipid IVA. Octadecanoyl-[acyl-carrier protein] + H. pylori KDO2-lipid IVA <=> Stearoyl-KDO2-lipid IVA + Acyl-carrier protein (R12193, EC 2.3.1.-). Catalysed by Kdo2-lipid IVA lauroyltransferase/acyltransferase: waaM.
- Acyl-[acyl-carrier protein] <=> Acyl phosphate. Acyl-[acyl-carrier protein] + Orthophosphate <=> Acyl phosphate + Acyl-carrier protein (R12240, EC 2.3.1.274). Catalysed by phosphate acyltransferase: plsX (CJS3_0315).
- beta-L-Fucopyranose <=> L-Fucono-1,5-lactone. beta-L-Fucopyranose + NADP+ <=> L-Fucono-1,5-lactone + NADPH + H+ (R13105, EC 1.1.1.435). Catalysed by L-fucose dehydrogenase: CJS3_0477.
- 2-Dehydro-3-deoxy-L-fuconate <=> (S)-Lactaldehyde. 2-Dehydro-3-deoxy-L-fuconate <=> Pyruvate + (S)-Lactaldehyde (R13181, EC 4.1.2.64). Catalysed by 2-dehydro-3-deoxy-L-fuconate aldolase: CJS3_0473.
- Acyl-[acyl-carrier protein] + Malonyl-[acyl-carrier protein] <=> 3-Oxoacyl-[acyl-carrier protein] + CO2 + Acyl-carrier protein (R02768, EC 2.3.1.179). Catalysed by 3-oxoacyl-[acyl-carrier-protein] synthase II: fabF.

Other genes on the map:
- ccoN (CJS3_1570): Cytochrome c oxidase subunit CcoN [K00404; EC 7.1.1.9]
- ccoO (CJS3_1569): Cytochrome c oxidase subunit CcoO [K00405]
- ccoP (CJS3_1567): Cytochrome c oxidase subunit CcoP [K00406]
- ccoQ (CJS3_1568): Cytochrome c oxidase subunit CcoQ [K00407]
- petA (CJS3_1228): Ubiquinol-cytochrome C reductase iron-sulfur subunit [K00411; EC 7.1.1.8]
- petB (CJS3_1227): Ubiquinol--cytochrome c reductase, cytochrome B subunit [K00412]
- petC (CJS3_1226): ubiquinol cytochrome C oxidoreductase, cytochrome C1 subunit [K00413]
- atpB (CJS3_1246): ATP synthase A chain [K02108]
- CJS3_0101: ATP synthase B' chain [K02109]
- CJS3_0102: ATP synthase B chain [K02109]
- atpE (CJS3_0978): ATP synthase C chain [K02110]
- atpA (CJS3_0104): ATP synthase alpha chain [K02111; EC 7.1.2.2, 7.2.2.1]
- atpD (CJS3_0106): ATP synthase beta chain [K02112; EC 7.1.2.2, 7.2.2.1]
- atpH (CJS3_0103): ATP synthase delta chain [K02113]
- atpC (CJS3_0107): ATP synthase epsilon chain [K02114]
- atpG (CJS3_0105): ATP synthase gamma chain [K02115]
- waaC (CJS3_1179): Lipopolysaccharide heptosyltransferase I [K02841; EC 2.4.99.23]
- waaF (CJS3_1189): ADP-heptose--lipooligosaccharide heptosyltransferase II [K02843; EC 2.4.99.24]
- CJS3_0515: Cell division protein FtsI (Peptidoglycan synthetase) [K03587; EC 3.4.16.4]
- CJS3_0501: Multimodular transpeptidase-transglycosylase [K05366; EC 2.4.99.28, 3.4.16.4]
- ftsI (CJS3_0642): Cell division protein FtsI (Peptidoglycan synthetase) [K05515; EC 3.4.16.4]
- cyf (CJS3_1195): Cytochrome C553 (soluble cytochrome f) [K08738]
- CJS3_0021: fumarylacetoacetate hydrolase family protein [K29029; EC 5.3.2.2]

Modules complete in this genome:
- Valine/isoleucine biosynthesis, pyruvate => valine / 2-oxobutanoate => isoleucine (M00019)
- Serine biosynthesis, glycerate-3P => serine (M00020)
- Cysteine biosynthesis, serine => cysteine (M00021)
- Shikimate pathway, phosphoenolpyruvate + erythrose-4P => chorismate (M00022)
- Tryptophan biosynthesis, chorismate => tryptophan (M00023)
- Histidine biosynthesis, PRPP => histidine (M00026)
- Adenine ribonucleotide biosynthesis, IMP => ADP,ATP (M00049)
- Guanine ribonucleotide biosynthesis, IMP => GDP,GTP (M00050)
- Pyrimidine ribonucleotide biosynthesis, UMP => UDP/UTP,CDP/CTP (M00052)
- Cytochrome c oxidase, cbb3-type (M00156)
- Deoxyribonucleotide biosynthesis, ADP/GDP/CDP/UDP => dATP/dGTP/dCTP/dUTP (M00053)
- CMP-KDO biosynthesis, ribulose-5P => CMP-KDO (M00063)
- ADP-LDmanHep biosynthesis, sedoheptulose-7P => ADP-LDmanHep (M00064)
- NADH:quinone oxidoreductase, prokaryotes (M00144)
- Citrate cycle, first carbon oxidation, oxaloacetate => 2-oxoglutarate (M00010)
- Glycolysis, core module involving three-carbon compounds (M00002)
- Gluconeogenesis, oxaloacetate => fructose-6P (M00003)
- PRPP biosynthesis, ribose-5P => PRPP (M00005)
- Pentose phosphate pathway, non-oxidative phase, fructose-6P => ribose-5P (M00007)
- Proline biosynthesis, glutamate => proline (M00015)
- Lysine biosynthesis, succinyl-DAP pathway, aspartate => lysine (M00016)
- Threonine biosynthesis, aspartate => homoserine => threonine (M00018)
- Coenzyme A biosynthesis, pantothenate => CoA (M00120)
- Heme biosynthesis, plants and bacteria, glutamate => heme (M00121)
- Biotin biosynthesis, pimeloyl-ACP/CoA => biotin (M00123)
- Cytochrome bc1 complex respiratory unit (M00151)
- Dissimilatory nitrate reduction, nitrate => ammonia (M00530)
- Isoleucine biosynthesis, threonine => 2-oxobutanoate => isoleucine (M00570)
- Pimeloyl-ACP biosynthesis, BioC-BioH pathway, malonyl-ACP => pimeloyl-ACP (M00572)
- F-type ATPase, prokaryotes and chloroplasts (M00157)
- Phosphate acetyltransferase-acetate kinase pathway, acetyl-CoA => acetate (M00579)
- Leucine biosynthesis, 2-oxoisovalerate => 2-oxoisocaproate (M00432)
- Fatty acid biosynthesis, initiation (M00082)
- Fatty acid biosynthesis, elongation (M00083)
- Pyruvate oxidation, pyruvate => acetyl-CoA (M00307)
- Phosphatidylethanolamine (PE) biosynthesis, PA => PS => PE (M00093)
- Arginine biosynthesis, ornithine => arginine (M00844)
- Molybdenum cofactor biosynthesis, GTP => molybdenum cofactor (M00880)
- Menaquinone biosynthesis, modified futalosine pathway (M00931)
- Proline degradation, proline => glutamate (M00970)
- UDP-GlcNAc biosynthesis, prokaryotes, Fru-6P => UDP-GlcNAc (M00909)
- UDP-MurNAc biosynthesis, Fru-6P => UDP-MurNAc (M00995)
- GDP-DDmanHep biosynthesis, sedoheptulose-7P => GDP-DDmanHep (M01028)
- PreQ1 biosynthesis, GTP => 7-Aminomethyl-7-deazaguanine (M00988)
- CMP-Pse5Ac7Ac biosynthesis, UDP-GlcNAc => CMP-Pse5Ac7Ac (M01007)
- UDP-BacNAc4NAc biosynthesis, UDP-GlcNAc => UDP-BacNAc4NAc (M01010)
- CMP-Leg5Ac7Ac biosynthesis, UDP-BacNAc4NAc => CMP-Leg5Ac7Ac (M01011)
